A KEGG organism pathway
Organism: Citrobacter sp. LUTT5 (Prokaryotes > Bacteria > Enterobacteria > Citrobacter)
Projected from a reference pathway through KEGG orthologs, so not all of it need apply to this organism.
Only part of this genome's gene assignments is listed here.

## Reaction sequence 1
1. Sulfate <=> Adenylyl sulfate. ATP + Sulfate <=> Diphosphate + Adenylyl sulfate (R00529, EC 2.7.7.4). Catalysed by sulfate adenylyltransferase subunit 1: cysN (GUC46_04850); sulfate adenylyltransferase subunit 2: cysD (GUC46_04845).
2. Adenylyl sulfate => 3'-Phosphoadenylyl sulfate. ATP + Adenylyl sulfate <=> ADP + 3'-Phosphoadenylyl sulfate (R00509, EC 2.7.1.25). Catalysed by adenylylsulfate kinase: cysC (GUC46_04855).
3. 3'-Phosphoadenylyl sulfate => Sulfite. Thioredoxin + 3'-Phosphoadenylyl sulfate <=> Thioredoxin disulfide + Sulfite + Adenosine 3',5'-bisphosphate (R02021, EC 1.8.4.8). Catalysed by phosphoadenosine phosphosulfate reductase: cysH (GUC46_04835).
4. Sulfite <=> Hydrogen sulfide. Hydrogen sulfide + 3 NADP+ + 3 H2O <=> Sulfite + 3 NADPH + 3 H+ (R00858, EC 1.8.1.2). Catalysed by sulfite reductase (NADPH) flavoprotein alpha-component: cysJ (GUC46_04825); sulfite reductase (NADPH) hemoprotein beta-component: cysI (GUC46_04830).

## Further reactions
* L-Serine => O-Acetyl-L-serine. L-Serine + Acetyl-CoA <=> O-Acetyl-L-serine + CoA (R00586, EC 2.3.1.30). Catalysed by serine O-acetyltransferase: cysE (GUC46_00615).
* 3'-Phosphoadenylyl sulfate => Adenylyl sulfate. 3'-Phosphoadenylyl sulfate + H2O <=> Adenylyl sulfate + Orthophosphate (R00508, EC 3.1.3.7). Catalysed by 3'(2'), 5'-bisphosphate nucleotidase: cysQ (GUC46_21335).
* O-Succinyl-L-homoserine + Hydrogen sulfide => Succinate + L-Homocysteine. O-Succinyl-L-homoserine + Hydrogen sulfide <=> L-Homocysteine + Succinate (R01288, EC 2.5.1.48). Catalysed by cystathionine gamma-synthase: metB (GUC46_22815).
* Dimethyl sulfoxide => Dimethyl sulfide. Dimethyl sulfide + Menaquinone + H2O <=> Dimethyl sulfoxide + Menaquinol (R09501, EC 1.8.5.3). Catalysed by anaerobic dimethyl sulfoxide reductase subunit A: dmsA (GUC46_15460); anaerobic dimethyl sulfoxide reductase subunit B: dmsB (GUC46_12245), dmsB (GUC46_15455); anaerobic dimethyl sulfoxide reductase subunit C: GUC46_15450.
* Thiosulfate => Sulfite. Thiosulfate + Cyanide ion <=> Sulfite + Thiocyanate (R01931, EC 2.8.1.1). Catalysed by thiosulfate/3-mercaptopyruvate sulfurtransferase: sseA (GUC46_06450); thiosulfate sulfurtransferase: glpE (GUC46_01480); thiosulfate sulfurtransferase: pspE (GUC46_11155).
* Thiosulfate <=> Hydrogen sulfide + Sulfite. Thiosulfate + Menaquinol <=> Sulfite + Hydrogen sulfide + Menaquinone (R10149, EC 1.8.5.5). Catalysed by thiosulfate reductase / polysulfide reductase chain A: phsA (GUC46_08955); thiosulfate reductase electron transport protein: phsB (GUC46_08960); thiosulfate reductase cytochrome b subunit: GUC46_08965, GUC46_12920.
* Tetrathionate => Thiosulfate. Tetrathionate + 2 e- <=> 2 Thiosulfate (R10150). Catalysed by tetrathionate reductase subunit A: ttrA (GUC46_12970); tetrathionate reductase subunit B: ttrB (GUC46_12960); tetrathionate reductase subunit C: ttrC (GUC46_12965).
* L-Homoserine => O-Succinyl-L-homoserine. Succinyl-CoA + L-Homoserine <=> CoA + O-Succinyl-L-homoserine (R01777, EC 2.3.1.46). Catalysed by homoserine O-succinyltransferase/O-acetyltransferase: metA (GUC46_22460).
* Taurine => Sulfite. Taurine + 2-Oxoglutarate + Oxygen <=> Sulfite + Aminoacetaldehyde + Succinate + CO2 (R05320, EC 1.14.11.17). Catalysed by taurine dioxygenase: tauD (GUC46_18030).
* Alkanesulfonate => Sulfite. Alkanesulfonate + Reduced FMN + Oxygen <=> Aldehyde + FMN + Sulfite + H2O (R07210, EC 1.14.14.5). Catalysed by FMN reductase: ssuE (GUC46_15255); alkanesulfonate monooxygenase: ssuD (GUC46_15265).
* Methanesulfonic acid => Sulfite. Methanesulfonic acid + Reduced FMN + Oxygen <=> FMN + Sulfite + H2O + Formaldehyde (R10206, EC 1.14.14.34, 1.14.14.5). Catalysed by FMN reductase: ssuE; alkanesulfonate monooxygenase: ssuD.

## Other genes on the map
* cysA (GUC46_06885): (GenBank) sulfate/thiosulfate ABC transporter ATP-binding protein CysA [K02045; EC 7.3.2.3]
* cysT (GUC46_06875): (GenBank) sulfate/thiosulfate ABC transporter permease CysT [K02046]
* cysW (GUC46_06880): (GenBank) sulfate/thiosulfate ABC transporter permease CysW [K02047]
* GUC46_06870: sulfate ABC transporter substrate-binding protein [K02048]
* tauB (GUC46_18040): (GenBank) taurine ABC transporter ATP-binding subunit [K10831; EC 7.6.2.7]
* tauA (GUC46_18045): (GenBank) taurine ABC transporter substrate-binding protein [K15551]
* tauC (GUC46_18035): (GenBank) taurine ABC transporter permease TauC [K15552]
* GUC46_15260: aliphatic sulfonate ABC transporter substrate-binding protein [K15553]
* ssuC (GUC46_15270): (GenBank) aliphatic sulfonate ABC transporter permease SsuC [K15554]
* ssuB (GUC46_15275): (GenBank) aliphatic sulfonates ABC transporter ATP-binding protein [K15555; EC 7.6.2.14]
* GUC46_22935: sulfate ABC transporter substrate-binding protein [K23163]

Name of this pathway: Sulfur metabolism - Citrobacter sp. LUTT5
KEGG pathway citr00920
Class: Metabolism > Energy metabolism

Sulfur is an essential element for life and the metabolism of organic sulfur compounds plays an important role in the global sulfur cycle. Sulfur occurs in various oxidation states ranging from +6 in sulfate to -2 in sulfide (H2S). Sulfate reduction can occur in both an energy consuming assimilatory pathway and an energy producing dissimilatory pathway. The assimilatory pathway, which is found in a wide range of organisms, produces reduced sulfur compounds for the biosynthesis of S-containing amino acids and does not lead to direct excretion of sulfide. In the dissimilatory pathway, which is restricted to obligatory anaerobic bacterial and archaeal lineages, sulfate (or sulfur) is the terminal electron acceptor of the respiratory chain producing large quantities of inorganic sulfide. Both pathways start from the activation of sulfate by reaction with ATP to form adenylyl sulfate (APS). In the assimilatory pathway APS is converted to 3'-phosphoadenylyl sulfate (PAPS) and then reduced to sulfite, and sulfite is further reduced to sulfide by the assimilatory sulfite reductase. In the dissimilatory pathway APS is directly reduced to sulfite, and sulfite is further reduced to sulfide by the dissimilatory sulfite reductase. The capacity for oxidation of sulfur is quite widespread among bacteria and archaea, comprising phototrophs and chemolithoautotrophs. The SOX (sulfur-oxidation) system is a well-known sulfur oxidation pathway and is found in both photosynthetic and non-photosynthetic sulfur-oxidizing bacteria. Green sulfur bacteria and purple sulfur bacteria carry out anoxygenic photosynthesis with reduced sulfur compounds such as sulfide and elemental sulfur, as well as thiosulfate (in some species with the SOX system), as the electron donor for photoautotrophic growth. In some chemolithoautotrophic sulfur oxidizers (such as Thiobacillus denitrificans), it has been suggested that dissimilatory sulfur reduction enzymes operate in the reverse direction, forming a sulfur oxidation pathway from sulfite to APS and then to sulfate.

## Modules complete in this genome
* Cysteine biosynthesis, serine => cysteine (M00021)
* Assimilatory sulfate reduction, sulfate => H2S (M00176)
